One subsystem of 1697787.0 (lanl/friendlyNets), a genome-scale metabolic model of Clostridia bacterium UC5.1-1D10: 6 reactions and 7 genes.
The model file names no subsystems; reactions are grouped by the subsystem or pathway that their identifiers have in BiGG, VMH, KEGG or MetaCyc, so a group may be only a fragment of its pathway.

reaction | equation | compartment | EC | gene rule | PMID
ATP:D-fructose-1-phosphate 6-phosphotransferase | D-fructose-1-phosphate + ATP → ADP + H+ + D-fructose-1,6-bisphosphate | cytosol | 2.7.1.56 | MCX7921131.1 | -
D-Fructose 1-phosphate D-glyceraldehyde-3-phosphate-lyase | D-fructose-1-phosphate ⇌ D-Glyceraldehyde + Glycerone-phosphate | cytosol | 4.1.2.13 | MCX7922165.1 | -
D-Mannose 6-phosphate 1,6-phosphomutase | D-mannose-6-phosphate ⇌ D-Mannose1-phosphate | cytosol | 5.4.2.8 | MCX7921459.1 or MCX7921108.1 or MCX7923524.1 | -
GTP:alpha-D-mannose-1-phosphate guanylyltransferase | D-Mannose1-phosphate + GTP → GDP-mannose + PPi | cytosol | 2.7.7.13 | MCX7920927.1 | -
GDP-D-mannose:NAD+ 6-oxidoreductase | H2O + 2 NAD + GDP-mannose ⇌ GDP-D-mannuronate + 2 NADH + 3 H+ | cytosol | 1.1.1.132 | MCX7920929.1 | -
GDP:D-mannose-1-phosphate guanylyltransferase | GDP + D-Mannose1-phosphate → Phosphate + GDP-mannose | cytosol | 2.7.7.22 | MCX7920927.1 | -

Subsystem: Fructose and mannose metabolism